Pentose phosphate pathway in Escherichia coli PA42
Subsystem of AGORA2 Escherichia coli PA42, a genome-scale metabolic model of Escherichia coli PA42, version 2.01. It holds 25 reactions and 19 genes.

- 5-Dehydro-D-gluconate + H+ + NADPH ⇌ D-gluconate + NADP+ in the cytosol. 5-dehydro-D-gluconate reductase (EC 1.1.1.69), no gene assigned.
- ATP + D-gluconate → 6-Phospho-D-gluconate + ADP + H+ in the cytosol. gluconokinase (EC 2.7.1.12), encoded by ECPA42_RS04440.
- 6-Phospho-D-gluconate → 2-Dehydro-3-deoxy-D-gluconate 6-phosphate + H2O in the cytosol. 6-phosphogluconate dehydratase (EC 4.2.1.12), encoded by 1005510.3.2669_2.peg.
- 2-Dehydro-3-deoxy-D-gluconate 6-phosphate → Glyceraldehyde 3-phosphate + Pyruvate in the cytosol. 2-dehydro-3-deoxy-phosphogluconate aldolase (EC 4.1.2.14), no gene assigned.
- 2-deoxy-D-ribose 5-phosphate(2-) ⇌ Acetaldehyde + Glyceraldehyde 3-phosphate in the cytosol. 2-Deoxy-D-ribose-5-phosphate acetaldehyde-lyase (EC 4.1.2.4), encoded by ECPA42_RS24365.
- Glyceraldehyde 3-phosphate + Sedoheptulose 7-phosphate ⇌ D-Erythrose 4-phosphate + D-Fructose 6-phosphate in the cytosol. Transaldolase (EC 2.2.1.2), encoded by 1005510.3.285_41.peg or 1005510.3.3438_41.peg.
- Sedoheptulose 1,7-bisphosphate ⇌ Dihydroxyacetone phosphate + D-Erythrose 4-phosphate in the cytosol. Sedoheptulose 1,7-bisphosphate D-glyceraldehyde-3-phosphate-lyase (EC 4.1.2.13), encoded by ECPA42_RS06825 or ECPA42_RS11155.
- D-Erythrose 4-phosphate + D-xylulose 5-phosphate(2-) ⇌ D-Fructose 6-phosphate + Glyceraldehyde 3-phosphate in the cytosol. Transketolase (EC 2.2.1.1), encoded by 1005510.3.3439_42.peg or 1005510.3.3940_42.peg.
- alpha-D-Ribose 5-phosphate + D-xylulose 5-phosphate(2-) ⇌ Glyceraldehyde 3-phosphate + Sedoheptulose 7-phosphate in the cytosol. Transketolase (EC 2.2.1.1), encoded by 1005510.3.3439_42.peg or 1005510.3.3940_42.peg.
- ATP + Sedoheptulose 7-phosphate → ADP + H+ + Sedoheptulose 1,7-bisphosphate in the cytosol. ATPSedoheptulose 7-phosphate 1-phosphotransferase (EC 2.7.1.11), encoded by ECPA42_RS01760.
- 6-Phospho-D-gluconate + NADP+ → CO2 + NADPH + D-ribulose 5-phosphate(2-) in the cytosol. Phosphogluconate Dehydrogenase (EC 1.1.1.351, 1.1.1.44), encoded by 1005510.3.2926_18.peg.
- D-ribulose 5-phosphate(2-) ⇌ D-xylulose 5-phosphate(2-) in the cytosol. Ribulose 5-Phosphate 3-Epimerase (EC 5.1.3.1), encoded by ECPA42_RS04725.
- alpha-D-Ribose 5-phosphate ⇌ D-ribulose 5-phosphate(2-) in the cytosol. Ribose-5-Phosphate Isomerase (EC 5.3.1.6), no gene assigned.
- ATP + 2-deoxy-D-ribose → 2-deoxy-D-ribose 5-phosphate(2-) + ADP + H+ in the cytosol. Deoxyribokinase (EC 2.7.1.15), encoded by ECPA42_RS02530.
- 2-Deoxy-D-ribose 1-phosphate ⇌ 2-deoxy-D-ribose 5-phosphate(2-) in the cytosol. 2-Deoxy-D-Ribose 1-Phosphate 1, 5-Phosphomutase Ec:5.4.2.7, encoded by ECPA42_RS24355.
- D-Glucose 6-phosphate + NADP+ → 6-phospho-D-glucono-1,5-lactone + H+ + NADPH in the cytosol. glucose 6-phosphate dehydrogenase, encoded by ECPA42_RS12680.
- 6-phospho-D-glucono-1,5-lactone + H2O → 6-Phospho-D-gluconate + H+ in the cytosol. 6-Phosphogluconolactonase (EC 3.1.1.31), encoded by 1005510.3.1100_32.peg.
- D-glucose [periplasm] + H2O [periplasm] + Ubiquinone-8 [cytosol] → D-gluconate [periplasm] + H+ [periplasm] + Ubiquinol-8 [cytosol]. Glucose dehydrogenase (ubiquinone-8 as acceptor), periplasmatic, no gene assigned.
- 5-Dehydro-D-gluconate + H+ + NADH ⇌ L-Idonate + NAD+ in the cytosol. L-idonate 5-dehydrogenase (EC 1.1.1.264), no gene assigned.
- alpha-D-Ribose 1-phosphate ⇌ alpha-D-Ribose 5-phosphate in the cytosol. Phosphopentomutase (EC 5.4.2.-, 5.4.2.2, 5.4.2.7), encoded by ECPA42_RS24355.
- ATP + alpha-D-Ribose 5-phosphate ⇌ AMP + H+ + 5-Phospho-alpha-D-ribose 1-diphosphate in the cytosol. Phosphoribosylpyrophosphate Synthetase (EC 2.7.6.1), encoded by ECPA42_RS16380.
- ATP + D-ribose → ADP + H+ + alpha-D-Ribose 5-phosphate in the cytosol. Ribokinase (EC 2.7.1.15), encoded by ECPA42_RS02530.
- ATP + D-ribulose → ADP + H+ + D-ribulose 5-phosphate(2-) in the cytosol. D-Ribulokinase (EC 2.7.1.47), encoded by ECPA42_RS23950.
- ATP + L-Ribulose → ADP + H+ + L-Ribulose 5-phosphate in the cytosol. L-ribulokinase (L-ribulose) (EC 2.7.1.16), encoded by ECPA42_RS23950.
- ATP + D-xylulose → ADP + H+ + D-xylulose 5-phosphate(2-) in the cytosol. Xylulokinase (EC 2.7.1.17), encoded by ECPA42_RS03620.